Path2Models BMID000000141281: Butirosin and neomycin biosynthesis
Organism: Lactococcus garvieae (strain ATCC 49156 / DSM 6783 / NCIMB 13208 / YT-3)
1 reaction and 1 gene.
The model assigns no subsystems; reactions are grouped by the KEGG pathway of their KEGG reaction, so a group may be only a fragment of its pathway. Arrows are two-way because the pipeline did not curate directions.

1. ATP:D-glucose 6-phosphotransferase (MNXR2720_i), EC 2.7.1.1, 2.7.1.2
   H(+) + beta-D-glucose 6-phosphate(2-) + ADP ⇌ ATP + D-glucopyranose  (intracellular)
   Genes: LCGT_1737
   KEGG R00299